2-Oxocarboxylic acid metabolism - Oryzomicrobium terrae
KEGG pathway otr01210
Organism: Oryzomicrobium terrae (Prokaryotes > Bacteria > Betaproteobacteria > Oryzomicrobium)
Genes are placed on KEGG's reference pathway by orthology. The organism may not use every step.
Only part of this genome's gene assignments is listed here.
Class: Pathway map

Valine/isoleucine biosynthesis, pyruvate => valine / 2-oxobutanoate => isoleucine (module M00019, complete in this genome)
1. Pyruvate => (S)-2-Acetolactate. (S)-2-Acetolactate + CO2 <=> 2 Pyruvate (R00226, EC 2.2.1.6). Catalysed by acetolactate synthase I/II/III large subunit: ilvI (OTERR_07690), ilvB (OTERR_10190); acetolactate synthase I/III small subunit: ilvH (OTERR_07700), ilvN (OTERR_10200).
2. (S)-2-Acetolactate <=> 3-Hydroxy-3-methyl-2-oxobutanoic acid (R05071, EC 1.1.1.86). Catalysed by ketol-acid reductoisomerase: ilvC (OTERR_07710).
3. 3-Hydroxy-3-methyl-2-oxobutanoic acid => (R)-2,3-Dihydroxy-3-methylbutanoate. (R)-2,3-Dihydroxy-3-methylbutanoate + NADP+ <=> 3-Hydroxy-3-methyl-2-oxobutanoic acid + NADPH + H+ (R04440, EC 1.1.1.86). Catalysed by ketol-acid reductoisomerase: ilvC.
* Alternative to steps 2-3: (S)-2-Acetolactate => (R)-2,3-Dihydroxy-3-methylbutanoate. (R)-2,3-Dihydroxy-3-methylbutanoate + NADP+ <=> (S)-2-Acetolactate + NADPH + H+ (R04439, EC 1.1.1.86). Catalysed by ketol-acid reductoisomerase: ilvC.
4. (R)-2,3-Dihydroxy-3-methylbutanoate => 3-Methyl-2-oxobutanoic acid. (R)-2,3-Dihydroxy-3-methylbutanoate <=> 3-Methyl-2-oxobutanoic acid + H2O (R04441, EC 4.2.1.9). Catalysed by dihydroxy-acid dehydratase: ilvD (OTERR_29330).
5. 3-Methyl-2-oxobutanoic acid <=> L-Valine. L-Valine + 2-Oxoglutarate <=> 3-Methyl-2-oxobutanoic acid + L-Glutamate (R01214, EC 2.6.1.42). Catalysed by branched-chain amino acid aminotransferase: ilvE (OTERR_11640), ilvE (OTERR_22610), ilvE (OTERR_25540).
6. New starting compound: 2-Oxobutanoate => (S)-2-Aceto-2-hydroxybutanoate. Pyruvate + 2-Oxobutanoate <=> (S)-2-Aceto-2-hydroxybutanoate + CO2 (R08648, EC 2.2.1.6). Catalysed by acetolactate synthase I/II/III large subunit: ilvI, ilvB; acetolactate synthase I/III small subunit: ilvH, ilvN.
7. (S)-2-Aceto-2-hydroxybutanoate <=> (R)-3-Hydroxy-3-methyl-2-oxopentanoate (R05069, EC 1.1.1.86). Catalysed by ketol-acid reductoisomerase: ilvC.
8. (R)-3-Hydroxy-3-methyl-2-oxopentanoate => (R)-2,3-Dihydroxy-3-methylpentanoate. (R)-2,3-Dihydroxy-3-methylpentanoate + NADP+ <=> (R)-3-Hydroxy-3-methyl-2-oxopentanoate + NADPH + H+ (R05068, EC 1.1.1.86). Catalysed by ketol-acid reductoisomerase: ilvC.
9. (R)-2,3-Dihydroxy-3-methylpentanoate => (S)-3-Methyl-2-oxopentanoic acid. (R)-2,3-Dihydroxy-3-methylpentanoate <=> (S)-3-Methyl-2-oxopentanoic acid + H2O (R05070, EC 4.2.1.9). Catalysed by dihydroxy-acid dehydratase: ilvD.
10. (S)-3-Methyl-2-oxopentanoic acid <=> L-Isoleucine. L-Isoleucine + 2-Oxoglutarate <=> (S)-3-Methyl-2-oxopentanoic acid + L-Glutamate (R02199, EC 2.6.1.42). Catalysed by branched-chain amino acid aminotransferase: ilvE.

Citrate cycle, first carbon oxidation, oxaloacetate => 2-oxoglutarate (module M00010, complete in this genome)
1. Oxaloacetate + Acetyl-CoA => Citrate. Citrate + CoA <=> Acetyl-CoA + H2O + Oxaloacetate (R00351, EC 2.3.3.1). Catalysed by citrate synthase: gltA (OTERR_14490).
2. Citrate => Isocitrate. Citrate <=> cis-Aconitate + H2O (R01325, EC 4.2.1.3). Catalysed by aconitate hydratase: acnA (OTERR_14360); aconitate hydratase 2 / 2-methylisocitrate dehydratase: acnB (OTERR_14370). Then: Isocitrate <=> cis-Aconitate + H2O (R01900, EC 4.2.1.3). Catalysed by aconitate hydratase: acnA; aconitate hydratase 2 / 2-methylisocitrate dehydratase: acnB. Alternatively: Citrate <=> Isocitrate (R01324, EC 4.2.1.3). Catalysed by aconitate hydratase: acnA; aconitate hydratase 2 / 2-methylisocitrate dehydratase: acnB.
3. Isocitrate => 2-Oxoglutarate. Isocitrate + NADP+ <=> Oxalosuccinate + NADPH + H+ (R01899, EC 1.1.1.42). Catalysed by isocitrate dehydrogenase: idh (OTERR_22550), icd (OTERR_22560). Then: Oxalosuccinate <=> 2-Oxoglutarate + CO2 (R00268, EC 1.1.1.42). Catalysed by isocitrate dehydrogenase: idh, icd. Alternatively: Isocitrate + NADP+ <=> 2-Oxoglutarate + CO2 + NADPH + H+ (R00267, EC 1.1.1.42). Catalysed by isocitrate dehydrogenase: idh, icd.

Ornithine biosynthesis, glutamate => ornithine (module M00028, complete in this genome)
1. L-Glutamate => N-Acetyl-L-glutamate. Acetyl-CoA + L-Glutamate <=> CoA + N-Acetyl-L-glutamate (R00259, EC 2.3.1.1). Catalysed by glutamate N-acetyltransferase / amino-acid N-acetyltransferase: argJ (OTERR_25150); amino-acid N-acetyltransferase: argA (OTERR_25780).
2. N-Acetyl-L-glutamate => N-Acetyl-L-glutamate 5-phosphate. ATP + N-Acetyl-L-glutamate <=> ADP + N-Acetyl-L-glutamate 5-phosphate (R02649, EC 2.7.2.8). Catalysed by acetylglutamate kinase: argB (OTERR_05330).
3. N-Acetyl-L-glutamate 5-phosphate => N-Acetyl-L-glutamate 5-semialdehyde. N-Acetyl-L-glutamate 5-semialdehyde + Orthophosphate + NADP+ <=> N-Acetyl-L-glutamate 5-phosphate + NADPH + H+ (R03443, EC 1.2.1.38). Catalysed by N-acetyl-gamma-glutamyl-phosphate reductase: argC (OTERR_00920).
4. N-Acetyl-L-glutamate 5-semialdehyde => N-Acetylornithine. N-Acetylornithine + 2-Oxoglutarate <=> N-Acetyl-L-glutamate 5-semialdehyde + L-Glutamate (R02283, EC 2.6.1.11). Catalysed by acetylornithine/N-succinyldiaminopimelate aminotransferase: argD (OTERR_07340), argD (OTERR_21270).
5. N-Acetylornithine => L-Ornithine. N-Acetylornithine + L-Glutamate <=> L-Ornithine + N-Acetyl-L-glutamate (R02282, EC 2.3.1.35). Catalysed by glutamate N-acetyltransferase / amino-acid N-acetyltransferase: argJ.

Leucine biosynthesis, 2-oxoisovalerate => 2-oxoisocaproate (module M00432, complete in this genome)
1. 3-Methyl-2-oxobutanoic acid + Acetyl-CoA => alpha-Isopropylmalate. alpha-Isopropylmalate + CoA <=> Acetyl-CoA + 3-Methyl-2-oxobutanoic acid + H2O (R01213, EC 2.3.3.13). Catalysed by 2-isopropylmalate synthase: leuA (OTERR_07180), leuA (OTERR_07820).
2. alpha-Isopropylmalate => (2R,3S)-3-Isopropylmalate. alpha-Isopropylmalate <=> 2-Isopropylmaleate + H2O (R03968, EC 4.2.1.33). Catalysed by 3-isopropylmalate/(R)-2-methylmalate dehydratase large subunit: leuC (OTERR_10290); 3-isopropylmalate/(R)-2-methylmalate dehydratase small subunit: leuD (OTERR_10300). Then: (2R,3S)-3-Isopropylmalate <=> 2-Isopropylmaleate + H2O (R04001, EC 4.2.1.33). Catalysed by 3-isopropylmalate/(R)-2-methylmalate dehydratase large subunit: leuC; 3-isopropylmalate/(R)-2-methylmalate dehydratase small subunit: leuD.
3. (2R,3S)-3-Isopropylmalate => 4-Methyl-2-oxopentanoate. (2R,3S)-3-Isopropylmalate + NAD+ <=> (2S)-2-Isopropyl-3-oxosuccinate + NADH + H+ (R04426, EC 1.1.1.85). Catalysed by 3-isopropylmalate dehydrogenase: leuB (OTERR_10310). Then: 4-Methyl-2-oxopentanoate + CO2 <=> (2S)-2-Isopropyl-3-oxosuccinate (R01652). Non-enzymatic.

Isoleucine biosynthesis, pyruvate => 2-oxobutanoate (module M00535, partly present)
1. Pyruvate => (R)-2-Methylmalate. Reaction R07399.
2. (R)-2-Methylmalate => 2-Methylmaleate. (R)-2-Methylmalate <=> 2-Methylmaleate + H2O (R03896, EC 4.2.1.35). Catalysed by 3-isopropylmalate/(R)-2-methylmalate dehydratase large subunit: leuC; 3-isopropylmalate/(R)-2-methylmalate dehydratase small subunit: leuD.
3. 2-Methylmaleate => D-erythro-3-Methylmalate. 2-Methylmaleate + H2O <=> D-erythro-3-Methylmalate (R03898, EC 4.2.1.35). Catalysed by 3-isopropylmalate/(R)-2-methylmalate dehydratase large subunit: leuC; 3-isopropylmalate/(R)-2-methylmalate dehydratase small subunit: leuD.
4. D-erythro-3-Methylmalate => 2-Oxobutanoate. 2-Oxobutanoate + CO2 + NADH + H+ <=> D-erythro-3-Methylmalate + NAD+ (R00994, EC 1.1.1.85). Catalysed by 3-isopropylmalate dehydrogenase: leuB.

Further reactions
* L-Aspartate => 4-Phospho-L-aspartate. ATP + L-Aspartate <=> ADP + 4-Phospho-L-aspartate (R00480, EC 2.7.2.4). Catalysed by aspartate kinase: lysC (OTERR_20360).
* 4-Phospho-L-aspartate => L-Aspartate 4-semialdehyde. L-Aspartate 4-semialdehyde + Orthophosphate + NADP+ <=> 4-Phospho-L-aspartate + NADPH + H+ (R02291, EC 1.2.1.11). Catalysed by aspartate-semialdehyde dehydrogenase: asd (OTERR_10320).
* 2-Oxoglutarate <=> L-Glutamate. L-Alanine + 2-Oxoglutarate <=> Pyruvate + L-Glutamate (R00258, EC 2.6.1.2). Catalysed by alanine-synthesizing transaminase: alaT (OTERR_15210).
* 2-Oxoglutarate => Succinyl-CoA. 2-Oxoglutarate + CoA + NAD+ <=> Succinyl-CoA + CO2 + NADH + H+ (R08549, EC 1.2.1.105). Catalysed by 2-oxoglutarate dehydrogenase E1 component: sucA (OTERR_14500); dihydrolipoyl dehydrogenase: lpd (OTERR_14520), lpd (OTERR_25680); 2-oxoglutarate dehydrogenase E2 component (dihydrolipoamide succinyltransferase): sucB (OTERR_14510).
* 2-Oxoadipate => Glutaryl-CoA. 2-Oxoadipate + CoA + NAD+ <=> Glutaryl-CoA + CO2 + NADH + H+ (R01933, EC 1.2.1.-). Catalysed by dihydrolipoyl dehydrogenase: lpd; 2-oxoglutarate dehydrogenase E2 component (dihydrolipoamide succinyltransferase): sucB.
* Pyruvate => Acetyl-CoA. Pyruvate + CoA + NAD+ <=> Acetyl-CoA + CO2 + NADH + H+ (R00209, EC 1.2.1.104). Catalysed by pyruvate dehydrogenase E1 component: aceE (OTERR_25660); dihydrolipoyl dehydrogenase: lpd; pyruvate dehydrogenase E2 component (dihydrolipoyllysine-residue acetyltransferase): aceF (OTERR_25670).
* 3-Methyl-2-oxobutanoic acid => 2-Methylpropanoyl-CoA. 3-Methyl-2-oxobutanoic acid + CoA + NAD+ <=> 2-Methylpropanoyl-CoA + CO2 + NADH + H+ (R01210, EC 1.2.1.25). Catalysed by dihydrolipoyl dehydrogenase: lpd.
* 2-Oxobutanoate <=> (S)-2-Aminobutanoate. (S)-2-Aminobutanoate + 2-Oxoglutarate <=> 2-Oxobutanoate + L-Glutamate (R10991, EC 2.6.1.42). Catalysed by branched-chain amino acid aminotransferase: ilvE.
* (S)-3-Methyl-2-oxopentanoic acid => (S)-2-Methylbutanoyl-CoA. (S)-3-Methyl-2-oxopentanoic acid + CoA + NAD+ <=> (S)-2-Methylbutanoyl-CoA + CO2 + NADH + H+ (R03171, EC 1.2.1.25). Catalysed by dihydrolipoyl dehydrogenase: lpd.
* alpha-Isopropylmalate => (2R,3S)-3-Isopropylmalate. (2R,3S)-3-Isopropylmalate <=> alpha-Isopropylmalate (R10170, EC 4.2.1.33). Catalysed by 3-isopropylmalate/(R)-2-methylmalate dehydratase large subunit: leuC; 3-isopropylmalate/(R)-2-methylmalate dehydratase small subunit: leuD.
* (2R,3S)-3-Isopropylmalate => 4-Methyl-2-oxopentanoate. (2R,3S)-3-Isopropylmalate + NAD+ <=> 4-Methyl-2-oxopentanoate + CO2 + NADH + H+ (R10052, EC 1.1.1.85). Catalysed by 3-isopropylmalate dehydrogenase: leuB.
* 4-Methyl-2-oxopentanoate <=> L-Leucine. L-Leucine + 2-Oxoglutarate <=> 4-Methyl-2-oxopentanoate + L-Glutamate (R01090, EC 2.6.1.42). Catalysed by branched-chain amino acid aminotransferase: ilvE.
* 4-Methyl-2-oxopentanoate => 3-Methylbutanoyl-CoA. 4-Methyl-2-oxopentanoate + CoA + NAD+ <=> 3-Methylbutanoyl-CoA + CO2 + NADH + H+ (R01651, EC 1.2.1.25). Catalysed by dihydrolipoyl dehydrogenase: lpd.
* 2-(2'-Methylthio)ethylmalic acid <=> 3-(2'-Methylthio)ethylmalic acid (R08620, EC 4.2.1.170). Catalysed by 3-isopropylmalate/(R)-2-methylmalate dehydratase large subunit: leuC.
* Links 2-Oxo-5-methylthiopentanoic acid and Homomethionine. 2-Oxo-5-methylthiopentanoic acid + L-Amino acid <=> Homomethionine + 2-Oxo acid (R08622, EC 2.6.1.-). Catalysed by branched-chain amino acid aminotransferase: ilvE.
* 2-(3'-Methylthio)propylmalic acid <=> 3-(3'-Methylthio)propylmalic acid (R08624, EC 4.2.1.170). Catalysed by 3-isopropylmalate/(R)-2-methylmalate dehydratase large subunit: leuC.
* Links 2-Oxo-6-methylthiohexanoic acid and Dihomomethionine. 2-Oxo-6-methylthiohexanoic acid + L-Amino acid <=> Dihomomethionine + 2-Oxo acid (R08626, EC 2.6.1.-). Catalysed by branched-chain amino acid aminotransferase: ilvE.
* 2-(4'-Methylthio)butylmalic acid <=> 3-(4'-Methylthio)butylmalic acid (R08628, EC 4.2.1.170). Catalysed by 3-isopropylmalate/(R)-2-methylmalate dehydratase large subunit: leuC.
* 2-(5'-Methylthio)pentylmalic acid <=> 3-(5'-Methylthio)pentylmalic acid (R08634, EC 4.2.1.170). Catalysed by 3-isopropylmalate/(R)-2-methylmalate dehydratase large subunit: leuC.
* 2-(6'-Methylthio)hexylmalic acid <=> 3-(6'-Methylthio)hexylmalic acid (R08641, EC 4.2.1.170). Catalysed by 3-isopropylmalate/(R)-2-methylmalate dehydratase large subunit: leuC.
* 2-(7'-Methylthio)heptylmalic acid <=> 3-(7'-Methylthio)heptylmalic acid (R08645, EC 4.2.1.170). Catalysed by 3-isopropylmalate/(R)-2-methylmalate dehydratase large subunit: leuC.

Modules complete in this genome
* Valine/isoleucine biosynthesis, pyruvate => valine / 2-oxobutanoate => isoleucine (M00019)
* Ornithine biosynthesis, glutamate => ornithine (M00028)
* Citrate cycle, first carbon oxidation, oxaloacetate => 2-oxoglutarate (M00010)
* Citrate cycle, second carbon oxidation, 2-oxoglutarate => oxaloacetate (M00011)
* Leucine biosynthesis, 2-oxoisovalerate => 2-oxoisocaproate (M00432)
* Pyruvate oxidation, pyruvate => acetyl-CoA (M00307)
